One subsystem of EMBL GEMs Dermacoccus nishinomiyaensis M25, a genome-scale metabolic model of Dermacoccus nishinomiyaensis M25: 8 reactions and 7 genes.
The model file names no subsystems; reactions are grouped by the subsystem or pathway that their identifiers have in BiGG, VMH, KEGG or MetaCyc, so a group may be only a fragment of its pathway.

1. Glucose 6-phosphate dehydrogenase, EC 1.1.1.49
   D-Glucose 6-phosphate + Nicotinamide adenine dinucleotide phosphate ⇌ 6-phospho-D-glucono-1,5-lactone + H+ + Nicotinamide adenine dinucleotide phosphate - reduced  (cytosol)
   Genes: WP_038568301.1

2. 6-phosphogluconolactonase, EC 3.1.1.31
   6-phospho-D-glucono-1,5-lactone + H2O → 6-Phospho-D-gluconate + H+  (cytosol)
   Genes: WP_051805893.1

3. Phosphogluconate dehydrogenase, EC 1.1.1.44
   6-Phospho-D-gluconate + Nicotinamide adenine dinucleotide phosphate → CO2 + Nicotinamide adenine dinucleotide phosphate - reduced + D-Ribulose 5-phosphate  (cytosol)
   Genes: WP_038566270.1

4. Ribulose 5-phosphate 3-epimerase, EC 5.1.3.1
   D-Ribulose 5-phosphate ⇌ D-Xylulose 5-phosphate  (cytosol)
   Genes: WP_038570995.1

5. Transketolase, EC 2.2.1.1
   Alpha-D-Ribose 5-phosphate + D-Xylulose 5-phosphate ⇌ Glyceraldehyde 3-phosphate + Sedoheptulose 7-phosphate  (cytosol)
   Genes: WP_038568293.1

6. Transaldolase, EC 2.2.1.2
   Glyceraldehyde 3-phosphate + Sedoheptulose 7-phosphate ⇌ D-Erythrose 4-phosphate + D-Fructose 6-phosphate  (cytosol)
   Genes: WP_038568295.1

7. Transketolase, EC 2.2.1.1
   D-Erythrose 4-phosphate + D-Xylulose 5-phosphate ⇌ D-Fructose 6-phosphate + Glyceraldehyde 3-phosphate  (cytosol)
   Genes: WP_038568293.1

8. Ribose-5-phosphate isomerase, EC 5.3.1.6
   Alpha-D-Ribose 5-phosphate ⇌ D-Ribulose 5-phosphate  (cytosol)
   Genes: WP_038567531.1

Subsystem: Pentose phosphate pathway